Biosynthesis of nucleotide sugars - Robiginitalea insularis IMCC44478
KEGG pathway ris01250
Organism: Robiginitalea insularis IMCC44478
Projected from a reference pathway through KEGG orthologs, so not all of it need apply to this organism.
Only part of this genome's gene assignments is listed here.
Class: Pathway map

Reactions
* 2,4-Bis(acetamido)-2,4,6-trideoxy-beta-L-altropyranose => Pseudaminic acid. 2,4-Bis(acetamido)-2,4,6-trideoxy-beta-L-altropyranose + Phosphoenolpyruvate + H2O <=> Pseudaminic acid + Orthophosphate (R09841, EC 2.5.1.97). Catalysed by pseudaminic acid synthase: pseI (ACT6NV_05980).
* alpha-D-Glucose => alpha-D-Glucose 6-phosphate. Polyphosphate + alpha-D-Glucose <=> Polyphosphate + alpha-D-Glucose 6-phosphate (R02189, EC 2.7.1.63). Catalysed by polyphosphate glucokinase: ppgK (ACT6NV_10265).
* UDP-glucose <=> UDP-alpha-D-galactose (R00291, EC 5.1.3.2). Catalysed by UDP-glucose 4-epimerase: galE (ACT6NV_03980).
